Pathway: Metabolic pathways - Burkholderia multivorans ATCC 17616 (JGI) (part 5 of 10)
KEGG pathway bmu01100
Organism: Burkholderia multivorans ATCC 17616 (JGI) (Prokaryotes > Bacteria > Betaproteobacteria > Burkholderia)
Genes are placed on KEGG's reference pathway by orthology. The organism may not use every step.

## Proline degradation, proline => glutamate (module M00970, complete in this genome)
3. L-Glutamate 5-semialdehyde <=> L-Glutamate. L-Glutamate 5-semialdehyde + NADP+ + H2O <=> L-Glutamate + NADPH + H+ (R13148, EC 1.2.1.88). Catalysed by RHH-type transcriptional regulator, proline utilization regulon repressor / proline dehydrogenase / delta 1-pyrroline-5-carboxylate dehydrogenase: Bmul_0114.

## Cobalamin biosynthesis, anaerobic, uroporphyrinogen III => sirohydrochlorin => cobyrinate a,c-diamide (module M00924, partly present)
1. Uroporphyrinogen III <=> Precorrin 2. 2 S-Adenosyl-L-methionine + Uroporphyrinogen III <=> 2 S-Adenosyl-L-homocysteine + Precorrin 2 (R03194, EC 2.1.1.107). Catalysed by uroporphyrin-III C-methyltransferase: Bmul_0824, Bmul_1585, Bmul_4145; uroporphyrinogen III methyltransferase / synthase: Bmul_0870.
2. Precorrin 2 <=> Sirohydrochlorin. Reaction R03947. No gene is listed for this step.
3. Sirohydrochlorin <=> Cobalt-sirohydrochlorin. Sirohydrochlorin + Cobalt ion <=> Cobalt-sirohydrochlorin + 2 H+ (R05807, EC 4.99.1.3). Catalysed by sirohydrochlorin cobaltochelatase: Bmul_0825.
4. Cobalt-sirohydrochlorin <=> Cobalt-factor III. Cobalt-sirohydrochlorin + S-Adenosyl-L-methionine <=> Cobalt-factor III + S-Adenosyl-L-homocysteine (R05808, EC 2.1.1.151). Catalysed by precorrin-2/cobalt-factor-2 C20-methyltransferase: Bmul_1570.
5. Cobalt-factor III <=> Cobalt-precorrin 4. S-Adenosyl-L-methionine + Cobalt-factor III + Reduced acceptor <=> S-Adenosyl-L-homocysteine + Cobalt-precorrin 4 + Acceptor (R11580, EC 2.1.1.272). Catalysed by cobalt-precorrin 5A hydrolase / cobalt-factor III methyltransferase / precorrin-3B C17-methyltransferase: Bmul_1571.
6. Cobalt-precorrin 4 <=> Cobalt-precorrin 5A. Cobalt-precorrin 4 + S-Adenosyl-L-methionine <=> Cobalt-precorrin 5A + S-Adenosyl-L-homocysteine (R05810, EC 2.1.1.271). Catalysed by precorrin-4/cobalt-precorrin-4 C11-methyltransferase: Bmul_1564.
7. Cobalt-precorrin 5A <=> Cobalt-precorrin 5B. Cobalt-precorrin 5A + H2O <=> Cobalt-precorrin 5B + Acetaldehyde (R07772, EC 3.7.1.12). Catalysed by cobalt-precorrin 5A hydrolase: Bmul_1586; cobalt-precorrin 5A hydrolase / cobalt-factor III methyltransferase / precorrin-3B C17-methyltransferase: Bmul_1571.
8. Cobalt-precorrin 5B <=> Cobalt-precorrin 6. Cobalt-precorrin 5B + S-Adenosyl-L-methionine <=> Cobalt-precorrin 6 + S-Adenosyl-L-homocysteine (R07773, EC 2.1.1.195). Catalysed by cobalt-precorrin-5B (C1)-methyltransferase: Bmul_1566.
9. Cobalt-precorrin 6 <=> Cobalt-dihydro-precorrin 6. Cobalt-precorrin 6 + NADH + H+ <=> Cobalt-dihydro-precorrin 6 + NAD+ (R05812, EC 1.3.1.106). Catalysed by precorrin-6A/cobalt-precorrin-6A reductase: Bmul_1565.
10. Cobalt-dihydro-precorrin 6 <=> Cobalt-precorrin 7. Cobalt-dihydro-precorrin 6 + S-Adenosyl-L-methionine <=> Cobalt-precorrin 7 + S-Adenosyl-L-homocysteine + CO2 (R07774, EC 2.1.1.196). Catalysed by precorrin-6B C5,15-methyltransferase / cobalt-precorrin-6B C5,C15-methyltransferase: Bmul_1567.
11. Cobalt-precorrin 7 <=> Cobalt-precorrin 8. Cobalt-precorrin 7 + S-Adenosyl-L-methionine <=> Cobalt-precorrin 8 + S-Adenosyl-L-homocysteine (R07775, EC 2.1.1.289). Catalysed by precorrin-6B C5,15-methyltransferase / cobalt-precorrin-6B C5,C15-methyltransferase: Bmul_1567.
12. Cobalt-precorrin 8 <=> Cobyrinate (R05814, EC 5.4.99.60). Catalysed by precorrin-8X/cobalt-precorrin-8 methylmutase: Bmul_1569.
13. Cobyrinate <=> Cob(II)yrinate a,c diamide. Cobyrinate + 2 L-Glutamine + 2 ATP + 2 H2O <=> Cob(II)yrinate a,c diamide + 2 L-Glutamate + 2 ADP + 2 Orthophosphate (R05815, EC 6.3.5.11). Catalysed by cobyrinic acid a,c-diamide synthase: Bmul_1588.

## Cobalamin biosynthesis, aerobic, uroporphyrinogen III => precorrin 2 => cobyrinate a,c-diamide (module M00925, partly present)
1. Uroporphyrinogen III <=> Precorrin 2. Reaction R03194 (Bmul_0824, Bmul_1585, Bmul_4145, Bmul_0870), as in step 1 of module M00924.
2. Precorrin 2 <=> Precorrin 3A. S-Adenosyl-L-methionine + Precorrin 2 <=> S-Adenosyl-L-homocysteine + Precorrin 3A + H+ (R03948, EC 2.1.1.130). Catalysed by precorrin-2/cobalt-factor-2 C20-methyltransferase: Bmul_1570.
3. Precorrin 3A <=> Precorrin 3B. Precorrin 3A + Oxygen + NADH + H+ <=> Precorrin 3B + NAD+ + H2O (R05217, EC 1.14.13.83). Catalysed by precorrin-3B synthase: Bmul_1568.
4. Precorrin 3B <=> Precorrin 4. S-Adenosyl-L-methionine + Precorrin 3B <=> S-Adenosyl-L-homocysteine + Precorrin 4 (R05180, EC 2.1.1.131). Catalysed by cobalt-precorrin 5A hydrolase / cobalt-factor III methyltransferase / precorrin-3B C17-methyltransferase: Bmul_1571.
5. Precorrin 4 <=> Precorrin 5. S-Adenosyl-L-methionine + Precorrin 4 <=> S-Adenosyl-L-homocysteine + Precorrin 5 (R05181, EC 2.1.1.133). Catalysed by precorrin-4/cobalt-precorrin-4 C11-methyltransferase: Bmul_1564.
6. Precorrin 5 <=> Precorrin 6X. Reaction R05219. No gene is listed for this step.
7. Precorrin 6X <=> Precorrin 6Y. Precorrin 6Y + NADP+ <=> Precorrin 6X + NADPH + H+ (R05150, EC 1.3.1.54). Catalysed by precorrin-6A/cobalt-precorrin-6A reductase: Bmul_1565.
8. Precorrin 6Y <=> Precorrin 8X. 2 S-Adenosyl-L-methionine + Precorrin 6Y <=> 2 S-Adenosyl-L-homocysteine + Precorrin 8X + CO2 (R05149, EC 2.1.1.132). Catalysed by precorrin-6B C5,15-methyltransferase / cobalt-precorrin-6B C5,C15-methyltransferase: Bmul_1567.
9. Precorrin 8X <=> Hydrogenobyrinate (R05177, EC 5.4.99.61). Catalysed by precorrin-8X/cobalt-precorrin-8 methylmutase: Bmul_1569.
10. Hydrogenobyrinate <=> Hydrogenobyrinate a,c diamide. Hydrogenobyrinate + 2 L-Glutamine + 2 ATP + 2 H2O <=> Hydrogenobyrinate a,c diamide + 2 Orthophosphate + 2 L-Glutamate + 2 ADP (R05224, EC 6.3.5.9). Catalysed by cobyrinic acid a,c-diamide synthase: Bmul_1588.
11. Hydrogenobyrinate a,c diamide <=> Cob(II)yrinate a,c diamide. Hydrogenobyrinate a,c diamide + Cobalt ion + ATP + H2O <=> Cob(II)yrinate a,c diamide + Orthophosphate + ADP + H+ (R05227, EC 6.6.1.2). Catalysed by cobaltochelatase CobN: Bmul_1582; cobaltochelatase CobS: Bmul_4520; cobaltochelatase CobT: Bmul_4519.

## KDO2-lipid A biosynthesis, Raetz pathway, LpxL-LpxM type (module M00060, partly present)
1. UDP-N-acetyl-alpha-D-glucosamine <=> UDP-3-O-(3-hydroxytetradecanoyl)-N-acetylglucosamine. (3R)-3-Hydroxytetradecanoyl-[acyl-carrier protein] + UDP-N-acetyl-alpha-D-glucosamine <=> Acyl-carrier protein + UDP-3-O-(3-hydroxytetradecanoyl)-N-acetylglucosamine (R04567, EC 2.3.1.129). Catalysed by UDP-N-acetylglucosamine acyltransferase: Bmul_1269.
2. UDP-3-O-(3-hydroxytetradecanoyl)-N-acetylglucosamine <=> UDP-3-O-(3-hydroxytetradecanoyl)-D-glucosamine. UDP-3-O-(3-hydroxytetradecanoyl)-N-acetylglucosamine + H2O <=> UDP-3-O-(3-hydroxytetradecanoyl)-D-glucosamine + Acetate (R04587, EC 3.5.1.108). Catalysed by UDP-3-O-[3-hydroxymyristoyl] N-acetylglucosamine deacetylase: Bmul_2829.
3. UDP-3-O-(3-hydroxytetradecanoyl)-D-glucosamine <=> UDP-2,3-bis(3-hydroxytetradecanoyl)glucosamine. UDP-3-O-(3-hydroxytetradecanoyl)-D-glucosamine + (3R)-3-Hydroxytetradecanoyl-[acyl-carrier protein] <=> UDP-2,3-bis(3-hydroxytetradecanoyl)glucosamine + Acyl-carrier protein (R04550, EC 2.3.1.191). Catalysed by UDP-3-O-[3-hydroxymyristoyl] glucosamine N-acyltransferase: Bmul_1267.
4. UDP-2,3-bis(3-hydroxytetradecanoyl)glucosamine <=> Lipid X. UDP-2,3-bis(3-hydroxytetradecanoyl)glucosamine + H2O <=> UMP + Lipid X (R04549, EC 3.6.1.54). Catalysed by UDP-2,3-diacylglucosamine hydrolase: Bmul_1199.
5. UDP-2,3-bis(3-hydroxytetradecanoyl)glucosamine + Lipid X <=> Lipid A disaccharide. UDP-2,3-bis(3-hydroxytetradecanoyl)glucosamine + Lipid X <=> UDP + Lipid A disaccharide (R04606, EC 2.4.1.182). Catalysed by lipid-A-disaccharide synthase: Bmul_1270.
6. Lipid A disaccharide <=> 2,3,2'3'-Tetrakis(3-hydroxytetradecanoyl)-D-glucosaminyl-1,6-beta-D-glucosamine 1,4'-bisphosphate. ATP + Lipid A disaccharide <=> ADP + 2,3,2'3'-Tetrakis(3-hydroxytetradecanoyl)-D-glucosaminyl-1,6-beta-D-glucosamine 1,4'-bisphosphate (R04657, EC 2.7.1.130). Catalysed by tetraacyldisaccharide 4'-kinase: Bmul_0751.
7. 2,3,2'3'-Tetrakis(3-hydroxytetradecanoyl)-D-glucosaminyl-1,6-beta-D-glucosamine 1,4'-bisphosphate <=> 3-Deoxy-D-manno-octulosonyl-lipid IV(A). 2,3,2'3'-Tetrakis(3-hydroxytetradecanoyl)-D-glucosaminyl-1,6-beta-D-glucosamine 1,4'-bisphosphate + CMP-3-deoxy-D-manno-octulosonate <=> 3-Deoxy-D-manno-octulosonyl-lipid IV(A) + CMP (R04658, EC 2.4.99.12). Catalysed by 3-deoxy-D-manno-octulosonic-acid transferase: Bmul_2494.
8. 3-Deoxy-D-manno-octulosonyl-lipid IV(A) <=> KDO2-lipid IVA. 3-Deoxy-D-manno-octulosonyl-lipid IV(A) + CMP-3-deoxy-D-manno-octulosonate <=> KDO2-lipid IVA + CMP (R05074, EC 2.4.99.13). Catalysed by 3-deoxy-D-manno-octulosonic-acid transferase: Bmul_2494.
9. KDO2-lipid IVA <=> Lauroyl-KDO2-lipid IV(A). Dodecanoyl-[acyl-carrier protein] + KDO2-lipid IVA <=> Lauroyl-KDO2-lipid IV(A) + Acyl-carrier protein (R05146, EC 2.3.1.241). Catalysed by Kdo2-lipid IVA lauroyltransferase/acyltransferase: Bmul_3079.
10. Lauroyl-KDO2-lipid IV(A) <=> KDO2-lipid A. Reaction R05075. No gene is listed for this step.

## Methionine biosynthesis, aspartate => homoserine => methionine (module M00017, partly present)
1. L-Aspartate <=> 4-Phospho-L-aspartate. Reaction R00480 (Bmul_1207), as in step 1 of module M00016.
2. 4-Phospho-L-aspartate <=> L-Aspartate 4-semialdehyde. Reaction R02291 (Bmul_4626), as in step 2 of module M00016.
3. L-Aspartate 4-semialdehyde <=> L-Homoserine. Reaction R01773 (Bmul_1419), as in step 3 of module M00018. Alternatively: Reaction R01775 (Bmul_1419), as in step 3 of module M00018.
4. L-Homoserine <=> O-Succinyl-L-homoserine. Succinyl-CoA + L-Homoserine <=> CoA + O-Succinyl-L-homoserine (R01777, EC 2.3.1.46). Catalysed by homoserine O-acetyltransferase/O-succinyltransferase: Bmul_3096.
5. O-Succinyl-L-homoserine <=> L-Cystathionine. Reaction R03260. No gene is listed for this step.
6. From the product of step 3: L-Homoserine <=> O-Phospho-L-homoserine. Reaction R01771 (Bmul_4878), as in step 4 of module M00018.
7. O-Phospho-L-homoserine <=> L-Cystathionine. Reaction R13363. No gene is listed for this step.
8. L-Cystathionine <=> L-Homocysteine. L-Cystathionine + H2O <=> L-Homocysteine + Ammonia + Pyruvate (R01286, EC 4.4.1.13). Catalysed by cysteine-S-conjugate beta-lyase: Bmul_1491.
9. L-Homocysteine <=> L-Methionine. 5-Methyltetrahydrofolate + L-Homocysteine <=> Tetrahydrofolate + L-Methionine (R00946, EC 2.1.1.13). Catalysed by 5-methyltetrahydrofolate--homocysteine methyltransferase: Bmul_0387, Bmul_0388. Alternatively: 5-Methyltetrahydropteroyltri-L-glutamate + L-Homocysteine <=> Tetrahydropteroyltri-L-glutamate + L-Methionine (R04405, EC 2.1.1.14). Catalysed by 5-methyltetrahydropteroyltriglutamate--homocysteine methyltransferase: Bmul_3434.

## Reductive citrate cycle (Arnon-Buchanan cycle) (module M00173, partly present)
1. Acetyl-CoA <=> Pyruvate. Reaction R01196 or R10866. No gene is listed for this step.
2. Pyruvate <=> Phosphoenolpyruvate. ATP + Pyruvate + H2O <=> AMP + Phosphoenolpyruvate + Orthophosphate (R00199, EC 2.7.9.2). Catalysed by pyruvate, water dikinase: Bmul_1274, Bmul_5940.
3. Phosphoenolpyruvate <=> Oxaloacetate. Orthophosphate + Oxaloacetate <=> H2O + Phosphoenolpyruvate + CO2 (R00345, EC 4.1.1.31). Catalysed by phosphoenolpyruvate carboxylase: Bmul_0868.
4. Oxaloacetate <=> (S)-Malate. Reaction R00342 (Bmul_4651), as in step 10 of module M00009.
5. (S)-Malate <=> Fumarate. Reaction R01082 (Bmul_1082, Bmul_2213), as in step 9 of module M00009.
6. Fumarate <=> Succinate. Reaction R02164 (Bmul_4646, Bmul_5838, Bmul_4645, Bmul_5498, Bmul_5773, Bmul_5837, Bmul_4648, Bmul_5840, Bmul_4647, Bmul_5839), as in step 8 of module M00009.
7. Succinate <=> Succinyl-CoA. Reaction R00405 (Bmul_0654, Bmul_0653), as in step 7 of module M00009.
8. Succinyl-CoA <=> 2-Oxoglutarate. Reaction R01197. No gene is listed for this step.
9. 2-Oxoglutarate <=> Isocitrate. Reaction R00267 (Bmul_0770, Bmul_0771), as in step 3 of module M00009.
10. Isocitrate <=> cis-Aconitate. Reaction R01900 (Bmul_4655, Bmul_5149), as in step 2 of module M00009.
11. cis-Aconitate <=> Citrate. Reaction R01325 (Bmul_4655, Bmul_5149), as in step 2 of module M00009.
12. Citrate <=> (3S)-Citryl-CoA. Reaction R01322. No gene is listed for this step.
13. (3S)-Citryl-CoA <=> Oxaloacetate + Acetyl-CoA. Reaction R00354. No gene is listed for this step.

## Pimeloyl-ACP biosynthesis, BioC-BioH pathway, malonyl-ACP => pimeloyl-ACP (module M00572, partly present)
1. Malonyl-[acyl-carrier protein] <=> Malonyl-[acp] methyl ester. S-Adenosyl-L-methionine + Malonyl-[acyl-carrier protein] <=> S-Adenosyl-L-homocysteine + Malonyl-[acp] methyl ester (R09543, EC 2.1.1.197). Catalysed by malonyl-CoA O-methyltransferase: Bmul_0454.
2. Malonyl-[acp] methyl ester <=> 3-Ketoglutaryl-[acp] methyl ester. Malonyl-[acp] methyl ester + Malonyl-[acyl-carrier protein] <=> 3-Ketoglutaryl-[acp] methyl ester + CO2 + Acyl-carrier protein (R10115, EC 2.3.1.179). Catalysed by 3-oxoacyl-[acyl-carrier-protein] synthase II: Bmul_2179.
3. 3-Ketoglutaryl-[acp] methyl ester <=> 3-Hydroxyglutaryl-[acp] methyl ester. 3-Ketoglutaryl-[acp] methyl ester + NADPH + H+ <=> 3-Hydroxyglutaryl-[acp] methyl ester + NADP+ (R10116, EC 1.1.1.100). Catalysed by 3-oxoacyl-[acyl-carrier protein] reductase: Bmul_0815, Bmul_0873, Bmul_0905, Bmul_0986, Bmul_1897, Bmul_2181, Bmul_3763, Bmul_3804, Bmul_5087.
4. 3-Hydroxyglutaryl-[acp] methyl ester <=> Enoylglutaryl-[acp] methyl ester. 3-Hydroxyglutaryl-[acp] methyl ester <=> Enoylglutaryl-[acp] methyl ester + H2O (R10117, EC 4.2.1.59). Catalysed by 3-hydroxyacyl-[acyl-carrier-protein] dehydratase: Bmul_1268.
5. Enoylglutaryl-[acp] methyl ester <=> Glutaryl-[acp] methyl ester. Enoylglutaryl-[acp] methyl ester + NADPH + H+ <=> Glutaryl-[acp] methyl ester + NADP+ (R10118, EC 1.3.1.10). Catalysed by enoyl-[acyl-carrier protein] reductase I: Bmul_5744.
6. Glutaryl-[acp] methyl ester <=> 3-Ketopimeloyl-[acp] methyl ester. Glutaryl-[acp] methyl ester + Malonyl-[acyl-carrier protein] <=> 3-Ketopimeloyl-[acp] methyl ester + CO2 + Acyl-carrier protein (R10119, EC 2.3.1.179). Catalysed by 3-oxoacyl-[acyl-carrier-protein] synthase II: Bmul_2179.
7. 3-Ketopimeloyl-[acp] methyl ester <=> 3-Hydroxypimeloyl-[acp] methyl ester. 3-Ketopimeloyl-[acp] methyl ester + NADPH + H+ <=> 3-Hydroxypimeloyl-[acp] methyl ester + NADP+ (R10120, EC 1.1.1.100). Catalysed by 3-oxoacyl-[acyl-carrier protein] reductase: Bmul_0815, Bmul_0873, Bmul_0905, Bmul_0986, Bmul_1897, Bmul_2181, Bmul_3763, Bmul_3804, Bmul_5087.
8. 3-Hydroxypimeloyl-[acp] methyl ester <=> Enoylpimeloyl-[acp] methyl ester. 3-Hydroxypimeloyl-[acp] methyl ester <=> Enoylpimeloyl-[acp] methyl ester + H2O (R10121, EC 4.2.1.59). Catalysed by 3-hydroxyacyl-[acyl-carrier-protein] dehydratase: Bmul_1268.
9. Enoylpimeloyl-[acp] methyl ester <=> Pimeloyl-[acyl-carrier protein] methyl ester. Enoylpimeloyl-[acp] methyl ester + NADPH + H+ <=> Pimeloyl-[acyl-carrier protein] methyl ester + NADP+ (R10122, EC 1.3.1.10). Catalysed by enoyl-[acyl-carrier protein] reductase I: Bmul_5744.
10. Pimeloyl-[acyl-carrier protein] methyl ester <=> Pimeloyl-[acyl-carrier protein]. Reaction R09725. No gene is listed for this step.

## Riboflavin biosynthesis, plants and bacteria, GTP => riboflavin/FMN/FAD (module M00125, partly present)
1. GTP <=> 2,5-Diamino-6-(5-phospho-D-ribosylamino)pyrimidin-4(3H)-one. GTP + 4 H2O <=> Formate + 2,5-Diamino-6-(5-phospho-D-ribosylamino)pyrimidin-4(3H)-one + 2 Orthophosphate (R00425, EC 3.5.4.25). Catalysed by GTP cyclohydrolase II: Bmul_3944; 3,4-dihydroxy 2-butanone 4-phosphate synthase / GTP cyclohydrolase II: Bmul_2440.
2. 2,5-Diamino-6-(5-phospho-D-ribosylamino)pyrimidin-4(3H)-one <=> 5-Amino-6-(5'-phosphoribosylamino)uracil. 2,5-Diamino-6-(5-phospho-D-ribosylamino)pyrimidin-4(3H)-one + H2O <=> 5-Amino-6-(5'-phosphoribosylamino)uracil + Ammonia (R03459, EC 3.5.4.26). Catalysed by diaminohydroxyphosphoribosylaminopyrimidine deaminase / 5-amino-6-(5-phosphoribosylamino)uracil reductase: Bmul_2437.
3. 5-Amino-6-(5'-phosphoribosylamino)uracil <=> 5-Amino-6-(5'-phospho-D-ribitylamino)uracil. 5-Amino-6-(5'-phospho-D-ribitylamino)uracil + NADP+ <=> 5-Amino-6-(5'-phosphoribosylamino)uracil + NADPH + H+ (R03458, EC 1.1.1.193). Catalysed by diaminohydroxyphosphoribosylaminopyrimidine deaminase / 5-amino-6-(5-phosphoribosylamino)uracil reductase: Bmul_2437.
4. 5-Amino-6-(5'-phospho-D-ribitylamino)uracil <=> 5-Amino-6-(1-D-ribitylamino)uracil. Reaction R07280. No gene is listed for this step.
5. New starting compound: D-Ribulose 5-phosphate <=> L-3,4-Dihydroxybutan-2-one 4-phosphate. D-Ribulose 5-phosphate <=> L-3,4-Dihydroxybutan-2-one 4-phosphate + Formate (R07281, EC 4.1.99.12). Catalysed by 3,4-dihydroxy 2-butanone 4-phosphate synthase: Bmul_0609; 3,4-dihydroxy 2-butanone 4-phosphate synthase / GTP cyclohydrolase II: Bmul_2440.
6. 5-Amino-6-(1-D-ribitylamino)uracil + L-3,4-Dihydroxybutan-2-one 4-phosphate <=> 6,7-Dimethyl-8-(D-ribityl)lumazine. 5-Amino-6-(1-D-ribitylamino)uracil + L-3,4-Dihydroxybutan-2-one 4-phosphate <=> 6,7-Dimethyl-8-(D-ribityl)lumazine + 2 H2O + Orthophosphate (R04457, EC 2.5.1.78). Catalysed by 6,7-dimethyl-8-ribityllumazine synthase: Bmul_2441.
7. 6,7-Dimethyl-8-(D-ribityl)lumazine <=> Riboflavin. 2 6,7-Dimethyl-8-(D-ribityl)lumazine <=> Riboflavin + 5-Amino-6-(1-D-ribitylamino)uracil (R00066, EC 2.5.1.9). Catalysed by riboflavin synthase: Bmul_2438.
8. Riboflavin <=> FMN. ATP + Riboflavin <=> ADP + FMN (R00549, EC 2.7.1.26). Catalysed by riboflavin kinase / FMN adenylyltransferase: Bmul_0784.
9. FMN <=> FAD. ATP + FMN <=> Diphosphate + FAD (R00161, EC 2.7.7.2). Catalysed by riboflavin kinase / FMN adenylyltransferase: Bmul_0784.

## Phenylacetate degradation, phenylaxetate => acetyl-CoA/succinyl-CoA (module M00878, partly present)
1. Phenylacetic acid <=> Phenylacetyl-CoA. ATP + Phenylacetic acid + CoA <=> AMP + Diphosphate + Phenylacetyl-CoA (R02539, EC 6.2.1.30). Catalysed by phenylacetate-CoA ligase: Bmul_2855, Bmul_4126.
2. Phenylacetyl-CoA <=> 2-(1,2-Epoxy-1,2-dihydrophenyl)acetyl-CoA. Phenylacetyl-CoA + Oxygen + NADPH + H+ <=> 2-(1,2-Epoxy-1,2-dihydrophenyl)acetyl-CoA + H2O + NADP+ (R09838, EC 1.14.13.149). Catalysed by ring-1,2-phenylacetyl-CoA epoxidase subunit PaaA: Bmul_0232; ring-1,2-phenylacetyl-CoA epoxidase subunit PaaB: Bmul_0231; ring-1,2-phenylacetyl-CoA epoxidase subunit PaaC: Bmul_0230; ring-1,2-phenylacetyl-CoA epoxidase subunit PaaD: Bmul_0229; ring-1,2-phenylacetyl-CoA epoxidase subunit PaaE: Bmul_0228.
3. 2-(1,2-Epoxy-1,2-dihydrophenyl)acetyl-CoA <=> 2-Oxepin-2(3H)-ylideneacetyl-CoA (R09837, EC 5.3.3.18). Catalysed by 2-(1,2-epoxy-1,2-dihydrophenyl)acetyl-CoA isomerase: Bmul_2853.
4. 2-Oxepin-2(3H)-ylideneacetyl-CoA <=> 3-Oxo-5,6-dehydrosuberyl-CoA semialdehyde. Reaction R09836. No gene is listed for this step.
5. 3-Oxo-5,6-dehydrosuberyl-CoA semialdehyde <=> 3-Oxo-5,6-dehydrosuberyl-CoA. Reaction R09820. No gene is listed for this step.
6. 3-Oxo-5,6-dehydrosuberyl-CoA <=> 5-Carboxy-2-pentenoyl-CoA. 3-Oxo-5,6-dehydrosuberyl-CoA + CoA <=> 5-Carboxy-2-pentenoyl-CoA + Acetyl-CoA (R09839, EC 2.3.1.223). Catalysed by 2-(1,2-epoxy-1,2-dihydrophenyl)acetyl-CoA isomerase: Bmul_2853.
7. 5-Carboxy-2-pentenoyl-CoA <=> (3S)-3-Hydroxyadipyl-CoA. 5-Carboxy-2-pentenoyl-CoA + H2O <=> (3S)-3-Hydroxyadipyl-CoA (R06942, EC 4.2.1.17). Catalysed by enoyl-CoA hydratase: Bmul_2850.
8. (3S)-3-Hydroxyadipyl-CoA <=> 3-Oxoadipyl-CoA. (3S)-3-Hydroxyadipyl-CoA + NAD+ <=> 3-Oxoadipyl-CoA + NADH + H+ (R06941, EC 1.1.1.157). Catalysed by 3-hydroxybutyryl-CoA dehydrogenase: Bmul_4125, Bmul_5066, Bmul_5366.
9. 3-Oxoadipyl-CoA <=> Succinyl-CoA. Succinyl-CoA + Acetyl-CoA <=> CoA + 3-Oxoadipyl-CoA (R00829, EC 2.3.1.16). Catalysed by acetyl-CoA acyltransferase: Bmul_0580.

## NAD biosynthesis, tryptophan => quinolinate => NAD (module M00912, partly present)
1. L-Tryptophan <=> L-Formylkynurenine. L-Tryptophan + Oxygen <=> L-Formylkynurenine (R00678, EC 1.13.11.11). Catalysed by tryptophan 2,3-dioxygenase: Bmul_0718.
2. L-Formylkynurenine <=> L-Kynurenine. L-Formylkynurenine + H2O <=> Formate + L-Kynurenine (R01959, EC 3.5.1.9). Catalysed by arylformamidase: Bmul_0720.
3. L-Kynurenine <=> 3-Hydroxy-L-kynurenine. Reaction R01960. No gene is listed for this step.
4. 3-Hydroxy-L-kynurenine <=> 3-Hydroxyanthranilate. 3-Hydroxy-L-kynurenine + H2O <=> 3-Hydroxyanthranilate + L-Alanine (R02668, EC 3.7.1.3). Catalysed by kynureninase: Bmul_0719.
5. 3-Hydroxyanthranilate <=> 2-Amino-3-carboxymuconate semialdehyde. Reaction R02665. No gene is listed for this step.
6. 2-Amino-3-carboxymuconate semialdehyde <=> Quinolinate. Quinolinate + H2O <=> 2-Amino-3-carboxymuconate semialdehyde (R04293). Non-enzymatic.
7. Quinolinate <=> Nicotinate D-ribonucleotide. Reaction R03348 (Bmul_0790, Bmul_4808), as in step 3 of module M00115.
8. Nicotinate D-ribonucleotide <=> Deamino-NAD+. Reaction R03005 (Bmul_0981), as in step 4 of module M00115.
9. Deamino-NAD+ <=> NAD+. Reaction R00189 (Bmul_3443), as in step 5 of module M00115. Alternatively: Reaction R00257 (Bmul_0878), as in step 5 of module M00115.

## De novo pyrimidine biosynthesis, glutamine (+ PRPP) => UMP (module M00051, partly present)
1. L-Glutamine <=> Carbamoyl phosphate. 2 ATP + L-Glutamine + HCO3- + H2O <=> 2 ADP + Orthophosphate + L-Glutamate + Carbamoyl phosphate (R00575, EC 6.3.5.5). Catalysed by carbamoyl-phosphate synthase large subunit: Bmul_2028; carbamoyl-phosphate synthase small subunit: Bmul_2030.
2. Carbamoyl phosphate <=> N-Carbamoyl-L-aspartate. Carbamoyl phosphate + L-Aspartate <=> Orthophosphate + N-Carbamoyl-L-aspartate (R01397, EC 2.1.3.2). Catalysed by aspartate carbamoyltransferase catalytic subunit: Bmul_2521, Bmul_3798.
3. N-Carbamoyl-L-aspartate <=> (S)-Dihydroorotate. (S)-Dihydroorotate + H2O <=> N-Carbamoyl-L-aspartate (R01993, EC 3.5.2.3). Catalysed by dihydroorotase: Bmul_2520, Bmul_2708.
4. (S)-Dihydroorotate <=> Orotate. (S)-Dihydroorotate + Quinone <=> Orotate + Hydroquinone (R01868, EC 1.3.5.2). Catalysed by dihydroorotate dehydrogenase: Bmul_1678.
5. Orotate + 5-Phospho-alpha-D-ribose 1-diphosphate <=> Orotidine 5'-phosphate. Orotidine 5'-phosphate + Diphosphate <=> Orotate + 5-Phospho-alpha-D-ribose 1-diphosphate (R01870, EC 2.4.2.10). Catalysed by orotate phosphoribosyltransferase: Bmul_0219.
6. Orotidine 5'-phosphate <=> UMP. Orotidine 5'-phosphate <=> UMP + CO2 (R00965, EC 4.1.1.23). Catalysed by orotidine-5'-phosphate decarboxylase: Bmul_2759.

## Leucine degradation, leucine => acetoacetate + acetyl-CoA (module M00036, partly present)
1. L-Leucine <=> 4-Methyl-2-oxopentanoate. L-Leucine + 2-Oxoglutarate <=> 4-Methyl-2-oxopentanoate + L-Glutamate (R01090, EC 2.6.1.42). Catalysed by branched-chain amino acid aminotransferase: Bmul_0667.
2. 4-Methyl-2-oxopentanoate + Enzyme N6-(lipoyl)lysine => [Dihydrolipoyllysine-residue (2-methylpropanoyl)transferase] S-(3-methylbutanoyl)dihydrolipoyllysine. Reaction R07601 then R07602. No gene is listed for this step.
3. [Dihydrolipoyllysine-residue (2-methylpropanoyl)transferase] S-(3-methylbutanoyl)dihydrolipoyllysine <=> 3-Methylbutanoyl-CoA + Enzyme N6-(dihydrolipoyl)lysine. Reaction R04097. No gene is listed for this step.
4. Enzyme N6-(dihydrolipoyl)lysine <=> Enzyme N6-(lipoyl)lysine. Reaction R07618 (Bmul_1135, Bmul_1745, Bmul_3949), as in step 6 of module M00009.
5. From the product of step 3: 3-Methylbutanoyl-CoA <=> 3-Methylcrotonyl-CoA. 3-Methylbutanoyl-CoA + FAD <=> 3-Methylcrotonyl-CoA + FADH2 (R04095, EC 1.3.8.4, 1.3.8.7). Catalysed by acyl-CoA dehydrogenase: Bmul_1573, Bmul_4392, Bmul_5271; isovaleryl-CoA dehydrogenase: Bmul_3466.
6. 3-Methylcrotonyl-CoA <=> 3-Methylglutaconyl-CoA. ATP + 3-Methylcrotonyl-CoA + HCO3- <=> ADP + Orthophosphate + 3-Methylglutaconyl-CoA (R04138, EC 6.4.1.4). Catalysed by 3-methylcrotonyl-CoA carboxylase alpha subunit: Bmul_3469; 3-methylcrotonyl-CoA carboxylase beta subunit: Bmul_3467.
7. 3-Methylglutaconyl-CoA <=> (S)-3-Hydroxy-3-methylglutaryl-CoA. (S)-3-Hydroxy-3-methylglutaryl-CoA <=> 3-Methylglutaconyl-CoA + H2O (R02085, EC 4.2.1.18). Catalysed by methylglutaconyl-CoA hydratase: Bmul_3468, Bmul_4127.
8. (S)-3-Hydroxy-3-methylglutaryl-CoA <=> Acetoacetate. (S)-3-Hydroxy-3-methylglutaryl-CoA <=> Acetyl-CoA + Acetoacetate (R01360, EC 4.1.3.4). Catalysed by hydroxymethylglutaryl-CoA lyase: Bmul_1554, Bmul_2955.

## Lysine degradation, bacteria, L-lysine => D-lysine => succinate (module M00960, partly present)
1. L-Lysine <=> D-Lysine (R00460, EC 5.1.1.10). Catalysed by amino-acid racemase: Bmul_1127.
2. D-Lysine <=> 6-Amino-2-oxohexanoate (R13034). Catalysed by D-lysine oxidase: Bmul_2537, Bmul_3604.
3. 6-Amino-2-oxohexanoate <=> Delta1-Piperideine-2-carboxylate. 6-Amino-2-oxohexanoate <=> Delta1-Piperideine-2-carboxylate + H2O (R04175). Non-enzymatic.
4. Delta1-Piperideine-2-carboxylate <=> L-Pipecolate. L-Pipecolate + NADP+ <=> Delta1-Piperideine-2-carboxylate + NADPH + H+ (R02203, EC 1.5.1.1, 1.5.1.21). Catalysed by delta1-piperideine-2-carboxylate reductase: Bmul_4451; 1-piperideine-2-carboxylate/1-pyrroline-2-carboxylate reductase [NAD(P)H]: Bmul_4263.
5. L-Pipecolate <=> (S)-2,3,4,5-Tetrahydropyridine-2-carboxylate. Reaction R08414. No gene is listed for this step.
6. (S)-2,3,4,5-Tetrahydropyridine-2-carboxylate <=> L-2-Aminoadipate 6-semialdehyde. Reaction R02317. No gene is listed for this step.
7. L-2-Aminoadipate 6-semialdehyde <=> L-2-Aminoadipate (R13037). Catalysed by L-aminoadipate-semialdehyde dehydrogenase: Bmul_3451.
8. L-2-Aminoadipate <=> 2-Oxoadipate. L-2-Aminoadipate + 2-Oxoglutarate <=> 2-Oxoadipate + L-Glutamate (R01939, EC 2.6.1.39). Catalysed by 2-aminoadipate transaminase: Bmul_0928, Bmul_5148.
9. 2-Oxoadipate <=> (R)-2-Hydroxyglutarate. Reaction R13011. No gene is listed for this step.
10. (R)-2-Hydroxyglutarate <=> 2-Oxoglutarate (R13036, EC 1.1.-.-). Catalysed by (R)-2-hydroxyglutarate dehydrogenase: Bmul_6081.
11. 2-Oxoglutarate <=> Succinate. Reaction R12216. No gene is listed for this step.

## Thiamine biosynthesis, prokaryotes, AIR (+ DXP/glycine) => TMP/TPP (module M00895, partly present)
1. Sulfur-carrier protein <=> Adenylyl-[sulfur-carrier protein]. Reaction R07459. No gene is listed for this step.
2. Adenylyl-[sulfur-carrier protein] <=> Thiocarboxy-[sulfur-carrier protein]. Reaction R07461. No gene is listed for this step.
3. New starting compound: Glycine <=> Iminoglycine. Glycine + Oxygen <=> Iminoglycine + Hydrogen peroxide (R07463, EC 1.4.3.19). Catalysed by glycine oxidase: Bmul_0313.
4. 1-Deoxy-D-xylulose 5-phosphate + Iminoglycine + Thiocarboxy-[sulfur-carrier protein] <=> 2-[(2R,5Z)-2-Carboxy-4-methylthiazol-5(2H)-ylidene]ethyl phosphate. 1-Deoxy-D-xylulose 5-phosphate + Iminoglycine + Thiocarboxy-[sulfur-carrier protein] <=> 2-[(2R,5Z)-2-Carboxy-4-methylthiazol-5(2H)-ylidene]ethyl phosphate + Sulfur-carrier protein + 2 H2O (R10247, EC 2.8.1.10). Catalysed by thiazole synthase: Bmul_0315.
5. 2-[(2R,5Z)-2-Carboxy-4-methylthiazol-5(2H)-ylidene]ethyl phosphate <=> 2-(2-Carboxy-4-methylthiazol-5-yl)ethyl phosphate. Reaction R09977. No gene is listed for this step.
6. New starting compound: Aminoimidazole ribotide <=> 4-Amino-2-methyl-5-(phosphooxymethyl)pyrimidine. Aminoimidazole ribotide + S-Adenosyl-L-methionine <=> 4-Amino-2-methyl-5-(phosphooxymethyl)pyrimidine + 5'-Deoxyadenosine + L-Methionine + Formate + CO (R03472, EC 4.1.99.17). Catalysed by phosphomethylpyrimidine synthase: Bmul_2081.
7. 4-Amino-2-methyl-5-(phosphooxymethyl)pyrimidine <=> 4-Amino-5-hydroxymethyl-2-methylpyrimidine diphosphate. ATP + 4-Amino-2-methyl-5-(phosphooxymethyl)pyrimidine <=> ADP + 4-Amino-5-hydroxymethyl-2-methylpyrimidine diphosphate (R04509, EC 2.7.4.7). Catalysed by hydroxymethylpyrimidine/phosphomethylpyrimidine kinase: Bmul_1236, Bmul_2527.
8. 4-Amino-5-hydroxymethyl-2-methylpyrimidine diphosphate + 2-(2-Carboxy-4-methylthiazol-5-yl)ethyl phosphate <=> Thiamin monophosphate. 4-Amino-5-hydroxymethyl-2-methylpyrimidine diphosphate + 2-(2-Carboxy-4-methylthiazol-5-yl)ethyl phosphate <=> Thiamin monophosphate + Diphosphate + CO2 (R10712, EC 2.5.1.3). Catalysed by thiamine-phosphate pyrophosphorylase: Bmul_0316, Bmul_4895.
9. Thiamin monophosphate <=> Thiamin diphosphate. ATP + Thiamin monophosphate <=> ADP + Thiamin diphosphate (R00617, EC 2.7.4.16). Catalysed by thiamine-monophosphate kinase: Bmul_2755.

## Pyridoxal phosphate biosynthesis, erythrose-4P => pyridoxal-P (module M00124, partly present)
1. D-Erythrose 4-phosphate <=> 4-Phospho-D-erythronate. Reaction R01825. No gene is listed for this step.
2. 4-Phospho-D-erythronate <=> 2-Oxo-3-hydroxy-4-phosphobutanoate. Reaction R04210. No gene is listed for this step.
3. 2-Oxo-3-hydroxy-4-phosphobutanoate <=> O-Phospho-4-hydroxy-L-threonine. O-Phospho-4-hydroxy-L-threonine + 2-Oxoglutarate <=> 2-Oxo-3-hydroxy-4-phosphobutanoate + L-Glutamate (R05085, EC 2.6.1.52). Catalysed by phosphoserine aminotransferase: Bmul_2262.
